One subsystem of Path2Models BMID000000140735, a genome-scale metabolic model of Alicyclobacillus acidocaldarius subsp. acidocaldarius (strain ATCC 27009 / DSM 446 / 104-1A): 29 reactions and 22 genes.
The model assigns no subsystems; reactions are grouped by the KEGG pathway of their KEGG reaction, so a group may be only a fragment of its pathway. Arrows are two-way because the pipeline did not curate directions.

1. 5-phosphoribosylamine:diphosphate phospho-alpha-D-ribosyltransferase (glutamate-amidating), EC 2.4.2.14
   H2O + L-glutamine zwitterion + 5-phosphoribosyl diphosphate <-> diphosphate(3-) + 5-phosphonato-D-ribosylaminium(1-) + L-glutamate  (intracellular)
   Genes: Aaci_0398

2. hydrogen-carbonate:L-glutamine amido-ligase (ADP-forming, carbamate-phosphorylating), EC 6.3.5.5
   H2O + 2 ATP + L-glutamine zwitterion + bicarbonate <-> 2 H(+) + carbamoyl phosphate(2-) + 2 ADP + L-glutamate + phosphate  (intracellular)
   Genes: Aaci_1307 or Aaci_1308

3. carbamoyl-phosphate:L-aspartate carbamoyltransferase, EC 2.1.3.2
   H(+) + N-carbamoyl-L-aspartate(2-) + phosphate <-> carbamoyl phosphate(2-) + L-aspartate(1-)  (intracellular)
   Genes: Aaci_1305

4. IMP:L-aspartate ligase (GDP-forming), EC 6.3.4.4
   H(+) + IMP(2-) + L-aspartate(1-) + GTP <-> 2 H(+) + GDP(2-) + N(6)-(1,2-dicarboxylatoethyl)-AMP(4-) + phosphate  (intracellular)
   Genes: Aaci_2270

5. N6-(1,2-dicarboxyethyl)AMP AMP-lyase (fumarate-forming), EC 4.3.2.2
   AMP + fumarate(2-) <-> N(6)-(1,2-dicarboxylatoethyl)-AMP(4-)  (intracellular)
   Genes: Aaci_0393

6. L-aspartate:L-glutamine amido-ligase (AMP-forming), EC 6.3.5.4
   H2O + ATP + L-glutamine zwitterion + L-aspartate(1-) <-> H(+) + diphosphate(3-) + AMP + L-asparagine zwitterion + L-glutamate  (intracellular)
   Genes: Aaci_0101 or Aaci_1226

7. L-aspartate:ammonia ligase (AMP-forming), EC 6.3.1.1, 6.3.5.4
   H(+) + diphosphate(3-) + AMP + L-asparagine zwitterion <-> NH4(+) + ATP + L-aspartate(1-)  (intracellular)
   Genes: Aaci_0101

8. L-Aspartic acid:oxygen oxidoreductase (deaminating), EC 1.4.3.15, 1.4.3.16, 1.4.3.2
   H2O + dioxygen + L-aspartate(1-) <-> NH4(+) + hydrogen peroxide + oxaloacetate  (intracellular)
   Genes: Aaci_2477

9. L-Alanine:NAD+ oxidoreductase (deaminating), EC 1.4.1.1
   H2O + L-alanine zwitterion + NAD(+) <-> H(+) + NADH(2-) + NH4(+) + pyruvate  (intracellular)
   Genes: Aaci_0984

10. Succinate-semialdehyde:NAD+ oxidoreductase, EC 1.2.1.16, 1.2.1.24
   2 H(+) + NADH(2-) + succinate(2-) <-> 4-oxobutanoate + H2O + NAD(+)  (intracellular)
   Genes: Aaci_0814

11. L-glutamate:NAD+ oxidoreductase (transaminating), EC 1.4.1.14
   H(+) + NADH(2-) + 2-oxoglutarate + L-glutamine zwitterion <-> NAD(+) + 2 L-glutamate  (intracellular)
   Genes: Aaci_1226 or Aaci_1313 or Aaci_2798 or Aaci_0101

12. L-Aspartate:2-oxoglutarate aminotransferase, EC 2.6.1.1
   oxaloacetate + L-glutamate <-> 2-oxoglutarate + L-aspartate(1-)  (intracellular)
   Genes: Aaci_2798

13. L-Glutamate:NADP+ oxidoreductase (transaminating), EC 1.4.1.13
   H(+) + 2-oxoglutarate + L-glutamine zwitterion + NADPH <-> NADP(+) + 2 L-glutamate  (intracellular)
   Genes: Aaci_1226 or Aaci_1313 or Aaci_2798 or Aaci_0101

14. L-glutamate:NAD+ oxidoreductase (deaminating), EC 1.4.1.2, 1.4.1.3, 1.4.1.4
   H2O + NAD(+) + L-glutamate <-> H(+) + NADH(2-) + NH4(+) + 2-oxoglutarate  (intracellular)
   Genes: Aaci_1313 or Aaci_1226 or Aaci_2798

15. 4-aminobutanoate:2-oxoglutarate aminotransferase, EC 2.6.1.19
   4-oxobutanoate + L-glutamate <-> 4-aminobutanoate + 2-oxoglutarate  (intracellular)
   Genes: Aaci_0315 or Aaci_2081

16. 4-aminobutyrate transaminase (pyruvate dependent), EC 2.6.1.-, 2.6.1.96
   4-oxobutanoate + L-alanine zwitterion <-> 4-aminobutanoate + pyruvate  (intracellular)
   Genes: Aaci_0315 or Aaci_2081

17. L-Alanine:2-oxoglutarate aminotransferase, EC 2.6.1.2
   pyruvate + L-glutamate <-> 2-oxoglutarate + L-alanine zwitterion  (intracellular)
   Genes: Aaci_0984

18. L-Glutamate:NADP+ oxidoreductase (deaminating), EC 1.4.1.13, 1.4.1.2, 1.4.1.3, 1.4.1.4
   H2O + NADP(+) + L-glutamate <-> H(+) + NH4(+) + 2-oxoglutarate + NADPH  (intracellular)
   Genes: Aaci_1226 or Aaci_1313 or Aaci_2798

19. L-Glutamate:ammonia ligase (ADP-forming), EC 6.3.1.2
   H(+) + L-glutamine zwitterion + ADP + phosphate <-> NH4(+) + ATP + L-glutamate  (intracellular)
   Genes: Aaci_1573 or Aaci_1628

20. (S)-1-pyrroline-5-carboxylate:NAD+ oxidoreductase, EC 1.5.1.-, 1.5.1.12
   2 H2O + (S)-1-pyrroline-5-carboxylate + NAD(+) <-> H(+) + NADH(2-) + L-glutamate  (intracellular)
   Genes: Aaci_0323

21. (S)-1-pyrroline-5-carboxylate:NADP+ oxidoreductase, EC 1.5.1.12
   2 H2O + (S)-1-pyrroline-5-carboxylate + NADP(+) <-> H(+) + NADPH + L-glutamate  (intracellular)
   Genes: Aaci_0323

22. L-glutamine:D-fructose-6-phosphate isomerase (deaminating), EC 2.6.1.16
   L-glutamine zwitterion + beta-D-fructofuranose 6-phosphate(2-) <-> 2-ammonio-2-deoxy-D-glucopyranose 6-phosphate(1-) + L-glutamate  (intracellular)
   Genes: Aaci_2669 or Aaci_1724

23. L-Glutamine amidohydrolase, EC 1.4.1.13, 1.4.7.1, 3.5.1.2, 3.5.1.38, 4.3.3.6, 6.3.5.4, 6.3.5.5
   H2O + L-glutamine zwitterion <-> NH4(+) + L-glutamate  (intracellular)
   Genes: Aaci_1573 or Aaci_1628

24. L-Asparagine amidohydrolase, EC 3.5.1.1, 3.5.1.38, 3.5.5.4
   NH4(+) + L-aspartate(1-) <-> L-asparagine zwitterion + H2O  (intracellular)
   Genes: Aaci_0101

25. L-Alanine:glyoxylate aminotransferase, EC 2.6.1.44
   pyruvate + glycine <-> L-alanine zwitterion + glyoxylate  (intracellular)
   Genes: Aaci_0984

26. L-alanine:oxaloacetate aminotransferase, EC 2.6.1.12
   pyruvate + L-aspartate(1-) <-> L-alanine zwitterion + oxaloacetate  (intracellular)
   Genes: Aaci_0984

27. Succinate-semialdehyde:NADP+ oxidoreductase, EC 1.2.1.16, 1.2.1.79
   2 H(+) + succinate(2-) + NADPH <-> 4-oxobutanoate + H2O + NADP(+)  (intracellular)
   Genes: Aaci_0814

28. L-Citrulline:L-aspartate ligase (AMP-forming), EC 6.3.4.5
   H(+) + diphosphate(3-) + AMP + (N(omega)-L-arginino)succinate(1-) <-> L-citrulline zwitterion + ATP + L-aspartate(1-)  (intracellular)
   Genes: Aaci_1228

29. 2-(Nomega-L-arginino)succinate arginine-lyase (fumarate-forming), EC 4.3.2.1
   L-argininium(1+) + fumarate(2-) <-> (N(omega)-L-arginino)succinate(1-)  (intracellular)
   Genes: Aaci_1229

Genes: Aaci_0398, Aaci_0393, Aaci_2270, Aaci_1307, Aaci_1308, Aaci_1305, Aaci_0101, Aaci_1226, Aaci_2477, Aaci_2798, Aaci_1228, Aaci_1229, Aaci_0984, Aaci_0814, Aaci_1313, Aaci_0315, Aaci_2081, Aaci_1573, Aaci_1628, Aaci_0323, Aaci_2669, Aaci_1724

Subsystem: Alanine, aspartate and glutamate metabolism